# Metabolic pathways - Pan paniscus (bonobo) (part 8 of 15)
KEGG pathway pps01100
Organism: Pan paniscus (bonobo) (Eukaryotes > Animals > Mammals > Primates)
Projected from a reference pathway through KEGG orthologs, so not all of it need apply to this organism.

Further reactions:
* Retinoate <=> all-trans-4-Hydroxyretinoic acid. Retinoate + [Reduced NADPH---hemoprotein reductase] + Oxygen <=> all-trans-4-Hydroxyretinoic acid + [Oxidized NADPH---hemoprotein reductase] + H2O (R08392, EC 1.14.14.1, 1.14.14.-). Catalysed by cytochrome P450 family 1 subfamily A1: CYP1A1 (100976184); cytochrome P450 family 1 subfamily A2: CYP1A2; cytochrome P450 family 2 subfamily S1: CYP2S1 (100983164); cytochrome P450 family 2 subfamily W1: CYP2W1 (100991744); cytochrome P450 family 26 subfamily A: CYP26A1 (103782775); cytochrome P450 family 26 subfamily B: CYP26B1 (100990990); cytochrome P450 family 26 subfamily C: CYP26C1 (100989646); cytochrome P450 family 2 subfamily A6: CYP2A7 (100975509); cytochrome P450 family 3 subfamily A4: CYP3A4 (100976899); cytochrome P450 family 3 subfamily A5: CYP3A5 (100976333); cytochrome P450 family 3 subfamily A7: CYP3A7 (100967578), CYP3A67 (100975985); cytochrome P450 family 2 subfamily B6: CYP2B6 (100984180); cytochrome P450 family 2 subfamily C8: CYP2C8 (100967379); cytochrome P450 family 2 subfamily C9: CYP2C9 (100996034).
* Retinal <=> Retinoate. Retinal + Oxygen + H2O <=> Retinoate + Hydrogen peroxide (R02125, EC 1.2.3.1). Catalysed by aldehyde oxidase: AOX1 (100968717).
* Links Retinol and Retinyl ester. Acyl-CoA + Retinol <=> CoA + Retinyl ester (R02366, EC 2.3.1.76). Catalysed by diacylglycerol O-acyltransferase 1: DGAT1; diacylglycerol O-acyltransferase 2-like protein 4: AWAT2.
* Links Retinyl ester and 11-cis-Retinol. Retinyl ester + H2O <=> 11-cis-Retinol + Fatty acid (R08388, EC 3.1.1.64). Catalysed by retinoid isomerohydrolase / lutein isomerase: RPE65 (100994777).
* 11-cis-Retinol <=> 11-cis-Retinyl palmitate. Palmitoyl-CoA + 11-cis-Retinol <=> CoA + 11-cis-Retinyl palmitate (R08381, EC 2.3.1.76). Catalysed by diacylglycerol O-acyltransferase 1: DGAT1.
* 11-cis-Retinol <=> 11-cis-Retinyl palmitate. Palmitoylphosphatidylcholine + 11-cis-Retinol <=> 11-cis-Retinyl palmitate + 2-Acyl-sn-glycero-3-phosphocholine (R08389, EC 2.3.1.135). Catalysed by phosphatidylcholine-retinol O-acyltransferase: LRAT (100990532).
* Retinol <=> Retinal. Retinol + NADP+ <=> Retinal + NADPH + H+ (R08379, EC 1.1.1.300, 1.1.1.-). Catalysed by short-chain dehydrogenase/reductase 3: DHRS3 (100971367); dehydrogenase/reductase SDR family member 4: DHRS4 (100974941), 117975776; retinol dehydrogenase 8: RDH8 (100984041); retinol dehydrogenase 10: RDH10 (100970198); retinol dehydrogenase 11: RDH11 (100975938); retinol dehydrogenase 12: RDH12 (100976717); retinol dehydrogenase 13: RDH13 (100995016).
* Links Retinol and Retinyl ester. Phosphatidylcholine + Retinol <=> 2-Acyl-sn-glycero-3-phosphocholine + Retinyl ester (R08387, EC 2.3.1.135). Catalysed by phosphatidylcholine-retinol O-acyltransferase: LRAT.
* CoA <=> Acyl-carrier protein. CoA + Apo-[acyl-carrier protein] <=> Adenosine 3',5'-bisphosphate + Acyl-carrier protein (R01625, EC 2.7.8.-). Catalysed by 4'-phosphopantetheinyl transferase: AASDHPPT (100987992).
* Pantetheine 4'-phosphate <=> Dephospho-CoA. Dephospho-CoA + H2O <=> Pantetheine 4'-phosphate + AMP (R03036, EC 3.6.1.9). Catalysed by ectonucleotide pyrophosphatase/phosphodiesterase family member 1/3: ENPP3 (100973601), ENPP1 (100973949).
* Acetyl-CoA <=> Malonyl-CoA. Malonyl-CoA <=> Acetyl-CoA + CO2 (R00233, EC 4.1.1.9). Catalysed by malonyl-CoA decarboxylase: MLYCD (100981671).
* Malonyl-CoA <=> Very-long-chain 3-oxoacyl-CoA. Very-long-chain acyl-CoA + Malonyl-CoA <=> Very-long-chain 3-oxoacyl-CoA + CO2 + CoA (R10825, EC 2.3.1.199). Catalysed by elongation of very long chain fatty acids protein 6: ELOVL6; elongation of very long chain fatty acids protein 2: ELOVL2 (100979903); elongation of very long chain fatty acids protein 5: ELOVL5 (100995722); elongation of very long chain fatty acids protein 1: ELOVL1 (100986082); elongation of very long chain fatty acids protein 3: ELOVL3 (100984036); elongation of very long chain fatty acids protein 4: ELOVL4 (100968249); elongation of very long chain fatty acids protein 7: ELOVL7 (100973834).
* Acetoacetyl-CoA <=> Acetoacetate. Succinyl-CoA + Acetoacetate <=> Succinate + Acetoacetyl-CoA (R00410, EC 2.8.3.5). Catalysed by 3-oxoacid CoA-transferase: OXCT1 (100978986), 100992292, OXCT2 (100994494).
* Acetoacetyl-CoA <=> Acetoacetate. ATP + Acetoacetate + CoA <=> AMP + Diphosphate + Acetoacetyl-CoA (R01357, EC 6.2.1.16). Catalysed by acetoacetyl-CoA synthetase: AACS (100983892).
* Cholesterol <=> Cholesterol sulfate. Cholesterol + Sulfate <=> Cholesterol sulfate + H2O (R08941, EC 3.1.6.2). Catalysed by steryl-sulfatase: STS (100978949).
* Cholesterol <=> Cholesterol sulfate. Cholesterol + 3'-Phosphoadenylyl sulfate <=> Cholesterol sulfate + Adenosine 3',5'-bisphosphate (R08977, EC 2.8.2.2). Catalysed by alcohol sulfotransferase: SULT2B1 (100993458).
* 3alpha,7alpha-Dihydroxy-5beta-cholestane <=> 3alpha,7alpha,12alpha-Trihydroxy-5beta-cholestane. 3alpha,7alpha-Dihydroxy-5beta-cholestane + [Reduced NADPH---hemoprotein reductase] + Oxygen <=> 3alpha,7alpha,12alpha-Trihydroxy-5beta-cholestane + [Oxidized NADPH---hemoprotein reductase] + H2O (R07204, EC 1.14.14.139). Catalysed by sterol 12-alpha-hydroxylase: CYP8B1.
* Chenodeoxycholoyl-CoA <=> Chenodeoxycholate. Chenodeoxycholoyl-CoA + AMP + Diphosphate <=> Chenodeoxycholate + CoA + ATP (R08743, EC 6.2.1.7). Catalysed by solute carrier family 27 (fatty acid transporter), member 5: SLC27A5.
* Episterol <=> 5,7,24(28)-Ergostatrienol. Episterol + 2 Ferrocytochrome b5 + Oxygen + 2 H+ <=> 5,7,24(28)-Ergostatrienol + 2 Ferricytochrome b5 + 2 H2O (R07505). Catalysed by Delta7-sterol 5-desaturase: SC5D.
* 24-Methylenecholesterol <=> 24-epi-Campesterol. 24-Methylenecholesterol + NADPH + H+ <=> 24-epi-Campesterol + NADP+ (R11096, EC 1.3.1.-). Catalysed by Delta24-sterol reductase: DHCR24.
* beta-Alanine <=> beta-Alanyl-L-lysine. ATP + L-Lysine + beta-Alanine <=> ADP + Orthophosphate + beta-Alanyl-L-lysine (R00910, EC 6.3.2.11). Catalysed by carnosine synthase: CARNS1 (100992842).
* beta-Alanine <=> Carnosine. ATP + L-Histidine + beta-Alanine <=> ADP + Orthophosphate + Carnosine (R01164, EC 6.3.2.11). Catalysed by carnosine synthase: CARNS1.
* Carnosine <=> beta-Alanyl-N(pi)-methyl-L-histidine. S-Adenosyl-L-methionine + Carnosine <=> S-Adenosyl-L-homocysteine + beta-Alanyl-N(pi)-methyl-L-histidine (R02144, EC 2.1.1.22). Catalysed by carnosine N-methyltransferase: CARNMT1 (100992790).
* beta-Alanine <=> Carnosine. Carnosine + H2O <=> beta-Alanine + L-Histidine (R01166, EC 3.4.13.18, 3.4.13.20). Catalysed by beta-Ala-His dipeptidase: CNDP1 (100970514); cytosolic nonspecific dipeptidase: CNDP2 (117974220).
* beta-Alanine + N(pi)-Methyl-L-histidine <=> beta-Alanyl-N(pi)-methyl-L-histidine. ATP + N(pi)-Methyl-L-histidine + beta-Alanine <=> ADP + Orthophosphate + beta-Alanyl-N(pi)-methyl-L-histidine (R03286, EC 6.3.2.11). Catalysed by carnosine synthase: CARNS1.
* beta-Alanine + N(pi)-Methyl-L-histidine <=> beta-Alanyl-N(pi)-methyl-L-histidine. beta-Alanyl-N(pi)-methyl-L-histidine + H2O <=> beta-Alanine + N(pi)-Methyl-L-histidine (R03288, EC 3.4.13.20). Catalysed by beta-Ala-His dipeptidase: CNDP1.
* 3-Oxopropanoate <=> beta-Alanine. beta-Alanine + 2-Oxoglutarate <=> 3-Oxopropanoate + L-Glutamate (R00908, EC 2.6.1.19). Catalysed by 4-aminobutyrate aminotransferase / (S)-3-amino-2-methylpropionate transaminase: ABAT.
* Propanoyl-CoA <=> (S)-Methylmalonyl-CoA. (S)-Methylmalonyl-CoA <=> Propanoyl-CoA + CO2 (R00923, EC 4.1.1.-). Catalysed by ethylmalonyl-CoA/methylmalonyl-CoA decarboxylase: ECHDC1 (100992035).
* Methylmalonate <=> (R)-Methylmalonyl-CoA. Methylmalonate + CoA + ATP <=> (R)-Methylmalonyl-CoA + AMP + Diphosphate (R03383, EC 6.2.1.-). Catalysed by malonyl-CoA/methylmalonyl-CoA synthetase: ACSF3 (100993031).
* Propanoyl-CoA <=> 2-Methylacetoacetyl-CoA. Propanoyl-CoA + Acetyl-CoA <=> CoA + 2-Methylacetoacetyl-CoA (R00927, EC 2.3.1.16). Catalysed by acetyl-CoA acyltransferase 2: ACAA2; acetyl-CoA acyltransferase: HADHB; acetyl-CoA acyltransferase 1: ACAA1.
* Propanoyl-CoA <=> Enzyme N6-(S-propyldihydrolipoyl)lysine. Propanoyl-CoA + Enzyme N6-(dihydrolipoyl)lysine <=> CoA + Enzyme N6-(S-propyldihydrolipoyl)lysine (R10998, EC 2.3.1.168). Catalysed by 2-oxoisovalerate dehydrogenase E2 component (dihydrolipoyl transacylase): DBT.
* 2,5-Dichloro-4-oxohex-2-enedioate <=> 2,5-Dichloro-carboxymethylenebut-2-en-4-olide. 2,5-Dichloro-carboxymethylenebut-2-en-4-olide + H2O <=> 2,5-Dichloro-4-oxohex-2-enedioate (R06835, EC 3.1.1.45). Catalysed by carboxymethylenebutenolidase: CMBL (100980892).
* L-Glutamate <=> L-Glutamine. L-Glutamine + H2O <=> L-Glutamate + Ammonia (R00256, EC 3.5.1.2, 6.3.5.5). Catalysed by glutaminase: GLS2 (100969815), GLS (100996151); carbamoyl-phosphate synthase / aspartate carbamoyltransferase / dihydroorotase: CAD.
* L-Glutamate <=> (S)-1-Pyrroline-5-carboxylate. (S)-1-Pyrroline-5-carboxylate + NAD+ + 2 H2O <=> L-Glutamate + NADH + H+ (R00707, EC 1.2.1.88). Catalysed by 1-pyrroline-5-carboxylate dehydrogenase: ALDH4A1.
* 2-Oxoglutarate <=> L-Glutamate. L-Glutamate + NAD+ + H2O <=> 2-Oxoglutarate + Ammonia + NADH + H+ (R00243, EC 1.4.1.3). Catalysed by glutamate dehydrogenase (NAD(P)+): GLUD2, GLUD1.
* Glycine + 2-Oxoglutarate <=> Glyoxylate + L-Glutamate. Glycine + H2O + Oxygen <=> Glyoxylate + Ammonia + Hydrogen peroxide (R00366, EC 1.4.3.3). Catalysed by D-amino-acid oxidase: DAO (100989465).
* Glyoxylate <=> Glycolate. Glycolate + NADP+ <=> Glyoxylate + NADPH + H+ (R00465, EC 1.1.1.79). Catalysed by glyoxylate/hydroxypyruvate reductase: GRHPR.
* Glyoxylate <=> (4R)-4-Hydroxy-2-oxoglutarate. (4R)-4-Hydroxy-2-oxoglutarate <=> Pyruvate + Glyoxylate (R00471, EC 4.1.3.16). Catalysed by 4-hydroxy-2-oxoglutarate aldolase: HOGA1 (103782784).
* (4R)-4-Hydroxy-2-oxoglutarate <=> L-erythro-4-Hydroxyglutamate. L-erythro-4-Hydroxyglutamate + 2-Oxoglutarate <=> (4R)-4-Hydroxy-2-oxoglutarate + L-Glutamate (R05052, EC 2.6.1.1). Catalysed by aspartate aminotransferase, cytoplasmic: GOT1L1, GOT1; aspartate aminotransferase, mitochondrial: GOT2.
* L-erythro-4-Hydroxyglutamate <=> L-1-Pyrroline-3-hydroxy-5-carboxylate. L-1-Pyrroline-3-hydroxy-5-carboxylate + NAD+ + 2 H2O <=> L-erythro-4-Hydroxyglutamate + NADH + H+ (R04444, EC 1.2.1.88). Catalysed by 1-pyrroline-5-carboxylate dehydrogenase: ALDH4A1.
* L-erythro-4-Hydroxyglutamate <=> L-1-Pyrroline-3-hydroxy-5-carboxylate. L-1-Pyrroline-3-hydroxy-5-carboxylate + NADP+ + 2 H2O <=> L-erythro-4-Hydroxyglutamate + NADPH + H+ (R04445, EC 1.2.1.88). Catalysed by 1-pyrroline-5-carboxylate dehydrogenase: ALDH4A1.
* L-erythro-4-Hydroxyglutamate <=> L-4-Hydroxyglutamate semialdehyde. L-erythro-4-Hydroxyglutamate + NADH + H+ <=> L-4-Hydroxyglutamate semialdehyde + NAD+ + H2O (R05051, EC 1.2.1.88). Catalysed by 1-pyrroline-5-carboxylate dehydrogenase: ALDH4A1.
* L-Serine + Glyoxylate <=> Glycine + Hydroxypyruvate. L-Serine + Pyruvate <=> Hydroxypyruvate + L-Alanine (R00585, EC 2.6.1.51). Catalysed by alanine-glyoxylate transaminase / serine-glyoxylate transaminase / serine-pyruvate transaminase: AGXT.
* Pyridoxine <=> Pyridoxine phosphate. ATP + Pyridoxine <=> ADP + Pyridoxine phosphate (R01909, EC 2.7.1.35). Catalysed by pyridoxine kinase: PDXK (100980906).
* Pyridoxine <=> Pyridoxine phosphate. Pyridoxine + Orthophosphate <=> Pyridoxine phosphate + H2O (R01911, EC 3.1.3.74). Catalysed by pyridoxal phosphate phosphatase PHOSPHO2: PHOSPHO2 (103787064).
* Hydroxypyruvate <=> 2-Hydroxy-3-oxopropanoate (R01394, EC 5.3.1.22). Catalysed by hydroxypyruvate isomerase: HYI (100984647).
* Glycine <=> L-2-Amino-3-oxobutanoic acid. Acetyl-CoA + Glycine <=> CoA + L-2-Amino-3-oxobutanoic acid (R00371, EC 2.3.1.29). Catalysed by glycine C-acetyltransferase: GCAT (100970816).
* Glycine <=> L-Threonine. L-Threonine <=> Glycine + Acetaldehyde (R00751, EC 4.1.2.48). Catalysed by threonine aldolase: 117976631.
* L-Threonine <=> L-2-Amino-3-oxobutanoic acid. L-Threonine + NAD+ <=> L-2-Amino-3-oxobutanoic acid + NADH + H+ (R01465, EC 1.1.1.103). Catalysed by threonine 3-dehydrogenase: 100990410.
* L-Aspartate <=> N-Acetyl-L-aspartate. Acetyl-CoA + L-Aspartate <=> CoA + N-Acetyl-L-aspartate (R00487, EC 2.3.1.17). Catalysed by aspartate N-acetyltransferase: ASPNAT (100977888).
* L-Aspartate <=> N-Acetyl-L-aspartate. N-Acetyl-L-aspartate + H2O <=> Acetate + L-Aspartate (R00488, EC 3.5.1.15). Catalysed by aspartoacylase: ASPA (100970956).
* D-Aspartate <=> Oxaloacetate. D-Aspartate + H2O + Oxygen <=> Oxaloacetate + Ammonia + Hydrogen peroxide (R00359, EC 1.4.3.1). Catalysed by D-aspartate oxidase: DDO (100979735).
* Acetate <=> Acetyl-CoA. Acetyl-CoA + H2O <=> CoA + Acetate (R00227, EC 3.1.2.1). Catalysed by acetyl-CoA hydrolase: ACOT12 (100970341).
* Acetate <=> Acetyl adenylate. ATP + Acetate <=> Diphosphate + Acetyl adenylate (R00316, EC 6.2.1.1). Catalysed by acetyl-CoA synthetase: ACSS1, ACSS2.
* Acetyl adenylate <=> Acetyl-CoA. Acetyl adenylate + CoA <=> AMP + Acetyl-CoA (R00236, EC 6.2.1.1). Catalysed by acetyl-CoA synthetase: ACSS1, ACSS2.
* Acetaldehyde <=> Acetate. Acetaldehyde + NAD+ + H2O <=> Acetate + NADH + H+ (R00710, EC 1.2.1.3). Catalysed by aldehyde dehydrogenase (NAD+): ALDH3A2, ALDH2, ALDH1B1; aldehyde dehydrogenase family 9 member A1: ALDH9A1; aldehyde dehydrogenase family 7 member A1: 100970644, ALDH7A1.
* Acetaldehyde <=> Acetate. Acetaldehyde + NADP+ + H2O <=> Acetate + NADPH + H+ (R00711, EC 1.2.1.5). Catalysed by aldehyde dehydrogenase (NAD(P)+): ALDH3A1, ALDH3B2, 100993681.
* Pyruvate <=> (R)-Lactate. (R)-Lactate + 2 Ferricytochrome c <=> Pyruvate + 2 Ferrocytochrome c + 2 H+ (R00197, EC 1.1.2.4). Catalysed by D-lactate dehydrogenase (cytochrome): LDHD (100978240).
* Acetyl phosphate <=> Acetate. Acetyl phosphate + H2O <=> Acetate + Orthophosphate (R00317, EC 3.6.1.7). Catalysed by acylphosphatase: ACYP2 (100983398), ACYP1 (100986604).
* Pyruvate <=> Acetyl-CoA. Pyruvate + CoA + NAD+ <=> Acetyl-CoA + CO2 + NADH + H+ (R00209, EC 1.2.1.104). Catalysed by pyruvate dehydrogenase E1 component subunit alpha: PDHA1 (100984797), PDHA2 (100993455); pyruvate dehydrogenase E1 component subunit beta: PDHB (100990112); dihydrolipoyl dehydrogenase: DLD; pyruvate dehydrogenase E2 component (dihydrolipoyllysine-residue acetyltransferase): DLAT (100968153).
* Pyruvate <=> (S)-Lactate. (S)-Lactate + NAD+ <=> Pyruvate + NADH + H+ (R00703, EC 1.1.1.27). Catalysed by L-lactate dehydrogenase: LDHB (100972447), LDHAL6B (100983265), LDHA (100988473), LDHC (100988810), LDHAL6A (100990051), 129393105.
* Pyruvate <=> L-Cysteine. L-Cysteine + H2O <=> Hydrogen sulfide + Pyruvate + Ammonia (R00782, EC 4.4.1.1, 4.4.1.13). Catalysed by kynurenine---oxoglutarate transaminase / cysteine-S-conjugate beta-lyase / glutamine---phenylpyruvate transaminase: KYAT1, KYAT3; cystathionine gamma-lyase: CTH.
* L-Cystine <=> Thiocysteine. L-Cystine + H2O <=> Pyruvate + Ammonia + Thiocysteine (R02408, EC 4.4.1.1, 4.4.1.13). Catalysed by kynurenine---oxoglutarate transaminase / cysteine-S-conjugate beta-lyase / glutamine---phenylpyruvate transaminase: KYAT1, KYAT3; cystathionine gamma-lyase: CTH.
* L-Cysteate <=> 3-Sulfopyruvate. L-Cysteate + 2-Oxoglutarate <=> 3-Sulfopyruvate + L-Glutamate (R02433, EC 2.6.1.1). Catalysed by aspartate aminotransferase, cytoplasmic: GOT1L1, GOT1; aspartate aminotransferase, mitochondrial: GOT2.
* Pyruvate <=> Mercaptopyruvate. Mercaptopyruvate + Thioredoxin <=> Hydrogen sulfide + Pyruvate + Thioredoxin disulfide (R03105, EC 2.8.1.2). Catalysed by thiosulfate/3-mercaptopyruvate sulfurtransferase: MPST (100989726), TST (100990522).
* Mercaptopyruvate <=> L-Cysteine. L-Cysteine + 2-Oxoglutarate <=> Mercaptopyruvate + L-Glutamate (R00895, EC 2.6.1.3). Catalysed by cysteine transaminase: CISD1 (100973439), 117978991.
* 3-Sulfinylpyruvate <=> 3-Sulfino-L-alanine. 3-Sulfino-L-alanine + 2-Oxoglutarate <=> 3-Sulfinylpyruvate + L-Glutamate (R02619, EC 2.6.1.1). Catalysed by aspartate aminotransferase, cytoplasmic: GOT1L1, GOT1; aspartate aminotransferase, mitochondrial: GOT2.
* 3-Sulfino-L-alanine <=> L-Cysteine. L-Cysteine + Oxygen <=> 3-Sulfino-L-alanine (R00893, EC 1.13.11.20). Catalysed by cysteine dioxygenase: CDO1 (100986954).
* L-Cysteine + [Enzyme]-cysteine <=> [Enzyme]-S-sulfanylcysteine. [Enzyme]-cysteine + L-Cysteine <=> [Enzyme]-S-sulfanylcysteine + L-Alanine (R07460, EC 2.8.1.7). Catalysed by cysteine desulfurase: NFS1 (100988455).
* 3-Sulfino-L-alanine <=> Hypotaurine. 3-Sulfino-L-alanine <=> Hypotaurine + CO2 (R02466, EC 4.1.1.15, 4.1.1.29). Catalysed by glutamate decarboxylase: GAD1, GAD2; sulfinoalanine decarboxylase / aspartate 1-decarboxylase: GADL1, CSAD.
* Taurine <=> L-Cysteate. L-Cysteate <=> Taurine + CO2 (R01682, EC 4.1.1.15, 4.1.1.29). Catalysed by glutamate decarboxylase: GAD1, GAD2; sulfinoalanine decarboxylase / aspartate 1-decarboxylase: GADL1, CSAD.
* Hypotaurine <=> Taurine. Hypotaurine + NADPH + H+ + Oxygen <=> Taurine + NADP+ + H2O (R12959, EC 1.8.1.-). Catalysed by dimethylaniline monooxygenase (N-oxide forming) / hypotaurine monooxygenase: 100968405, FMO5 (100971957), FMO3 (100990554), 100990887, FMO2 (100991547), FMO1 (100992347), FMO4 (100992930).
* Mercaptopyruvate <=> L-Cysteine. L-Cysteine + 2-Oxoglutarate <=> Mercaptopyruvate + Glutamate (R00896, EC 2.6.1.1). Catalysed by aspartate aminotransferase, cytoplasmic: GOT1L1, GOT1; aspartate aminotransferase, mitochondrial: GOT2.
* Phosphoenolpyruvate <=> Pyruvate. Nucleoside triphosphate + Pyruvate <=> NDP + Phosphoenolpyruvate (R02320, EC 2.7.1.40). Catalysed by pyruvate kinase: PKM; pyruvate kinase isozymes R/L: PKLR.
* Oxaloacetate <=> L-Aspartate. L-Aspartate + H2O + Oxygen <=> Oxaloacetate + Ammonia + Hydrogen peroxide (R00357, EC 1.4.3.2). Catalysed by L-amino-acid oxidase: IL4I1.
* 2-Oxoglutarate <=> Succinyl-CoA. 2-Oxoglutarate + CoA + NAD+ <=> Succinyl-CoA + CO2 + NADH + H+ (R08549, EC 1.2.1.105). Catalysed by 2-oxoglutarate dehydrogenase E1 component: OGDHL, OGDH; dihydrolipoyl dehydrogenase: DLD; 2-oxoglutarate dehydrogenase E2 component (dihydrolipoamide succinyltransferase): DLST.
* D-Glutamate <=> D-Glutamine. D-Glutamine + H2O <=> D-Glutamate + Ammonia (R01579, EC 3.5.1.2). Catalysed by glutaminase: GLS2, GLS.
* D-Glutamate <=> 5-Oxo-D-proline. D-Glutamate <=> 5-Oxo-D-proline + H2O (R01583, EC 4.2.1.48). Catalysed by D-glutamate cyclase: DGLUCY (100971567).
* trans,trans-Farnesyl diphosphate <=> Squalene. 2 trans,trans-Farnesyl diphosphate + NADPH + H+ <=> Squalene + 2 Diphosphate + NADP+ (R06223, EC 2.5.1.21). Catalysed by farnesyl-diphosphate farnesyltransferase: FDFT1.
* Lanosterol <=> 4,4-Dimethyl-5alpha-cholesta-8,14,24-trien-3beta-ol. Lanosterol + 6 Reduced ferredoxin + 6 H+ + 3 Oxygen <=> 4,4-Dimethyl-5alpha-cholesta-8,14,24-trien-3beta-ol + Formate + 6 Oxidized ferredoxin + 4 H2O (R12323, EC 1.14.15.36). Catalysed by sterol 14alpha-demethylase: CYP51A1.
* Zymosterol <=> 5alpha-Cholesta-7,24-dien-3beta-ol (R04804, EC 5.3.3.5). Catalysed by cholestenol Delta-isomerase: EBP.
* Desmosterol <=> Cholesterol. Cholesterol + NADP+ <=> Desmosterol + H+ + NADPH (R01457, EC 1.3.1.72). Catalysed by Delta24-sterol reductase: DHCR24.
* 7-Dehydrodesmosterol <=> 7-Dehydrocholesterol. 7-Dehydrodesmosterol + NADPH + H+ <=> 7-Dehydrocholesterol + NADP+ (R07507, EC 1.3.1.72). Catalysed by Delta24-sterol reductase: DHCR24.
* Lathosterol <=> 5alpha-Cholesta-7,24-dien-3beta-ol. Lathosterol + NADP+ <=> 5alpha-Cholesta-7,24-dien-3beta-ol + NADPH + H+ (R05703, EC 1.3.1.72). Catalysed by Delta24-sterol reductase: DHCR24.
* 2-Methylpropanoyl-CoA <=> 2-Methylprop-2-enoyl-CoA. 2-Methylpropanoyl-CoA + Acceptor <=> 2-Methylprop-2-enoyl-CoA + Reduced acceptor (R02661, EC 1.3.8.1, 1.3.8.5, 1.3.8.7, 1.3.99.-). Catalysed by butyryl-CoA dehydrogenase: ACADS; acyl-CoA dehydrogenase: ACADM; short-chain 2-methylacyl-CoA dehydrogenase: ACADSB; isobutyryl-CoA dehydrogenase: ACAD8 (100980982).
* 2-Methylprop-2-enoyl-CoA <=> (S)-3-Hydroxyisobutyryl-CoA. 2-Methylprop-2-enoyl-CoA + H2O <=> (S)-3-Hydroxyisobutyryl-CoA (R04224, EC 4.2.1.17). Catalysed by enoyl-CoA hydratase: ECHS1; enoyl-CoA hydratase / 3-hydroxyacyl-CoA dehydrogenase / 3,2-trans-enoyl-CoA isomerase: EHHADH; enoyl-CoA hydratase / long-chain 3-hydroxyacyl-CoA dehydrogenase: 100973698, HADHA.
* (S)-3-Hydroxyisobutyryl-CoA <=> (S)-3-Hydroxyisobutyrate. (S)-3-Hydroxyisobutyryl-CoA + H2O <=> CoA + (S)-3-Hydroxyisobutyrate (R05064, EC 3.1.2.4). Catalysed by 3-hydroxyisobutyryl-CoA hydrolase: HIBCH.
* (S)-3-Hydroxyisobutyrate <=> (S)-Methylmalonate semialdehyde. (S)-3-Hydroxyisobutyrate + NAD+ <=> (S)-Methylmalonate semialdehyde + NADH + H+ (R05066, EC 1.1.1.31). Catalysed by 3-hydroxyisobutyrate dehydrogenase: HIBADH (100975479).
* (S)-Methylmalonate semialdehyde <=> Propanoyl-CoA. (S)-Methylmalonate semialdehyde + CoA + NAD+ <=> Propanoyl-CoA + CO2 + NADH + H+ (R00935, EC 1.2.1.27). Catalysed by malonate-semialdehyde dehydrogenase (acetylating) / methylmalonate-semialdehyde dehydrogenase: ALDH6A1.
* (S)-Methylmalonate semialdehyde <=> Methylmalonate. (S)-Methylmalonate semialdehyde + NAD+ + H2O <=> Methylmalonate + NADH + H+ (R03869, EC 1.2.1.3). Catalysed by aldehyde dehydrogenase (NAD+): ALDH3A2, ALDH2, ALDH1B1; aldehyde dehydrogenase family 9 member A1: ALDH9A1; aldehyde dehydrogenase family 7 member A1: 100970644, ALDH7A1.
* (S)-Methylmalonate semialdehyde <=> Methylmalonate. Methylmalonate + Hydrogen peroxide <=> (S)-Methylmalonate semialdehyde + Oxygen + H2O (R03871, EC 1.2.3.1). Catalysed by aldehyde oxidase: AOX1.
* (S)-Methylmalonate semialdehyde <=> L-3-Aminoisobutanoate. L-3-Aminoisobutanoate + 2-Oxoglutarate <=> (S)-Methylmalonate semialdehyde + L-Glutamate (R04188, EC 2.6.1.22). Catalysed by 4-aminobutyrate aminotransferase / (S)-3-amino-2-methylpropionate transaminase: ABAT.
* 2-Methylpropanoyl-CoA <=> [Dihydrolipoyllysine-residue (2-methylpropanoyl)transferase] S-(2-methylpropanoyl)dihydrolipoyllysine. 2-Methylpropanoyl-CoA + Enzyme N6-(dihydrolipoyl)lysine <=> CoA + [Dihydrolipoyllysine-residue (2-methylpropanoyl)transferase] S-(2-methylpropanoyl)dihydrolipoyllysine (R02662, EC 2.3.1.168). Catalysed by 2-oxoisovalerate dehydrogenase E2 component (dihydrolipoyl transacylase): DBT.
* (9Z,12Z,15Z)-Octadecatrienoic acid <=> Phosphatidylcholine. Phosphatidylcholine + H2O <=> 1-Acyl-sn-glycero-3-phosphocholine + (9Z,12Z,15Z)-Octadecatrienoic acid (R07859, EC 3.1.1.4). Catalysed by secretory phospholipase A2: PLA2G1B (100971337), PLA2G12A (100973733), PLA2G2C (100974536), PLA2G2F (100974871), PLA2G2D (100975186), PLA2G5 (100975526), PLA2G2A (100976220), PLA2G3 (100980595), PLA2G12B (100990830), PLA2G10 (100990946), PLA2G2E (100991821); phospholipase B1, membrane-associated: PLB1 (100977414); cytosolic phospholipase A2: PLA2G4C (100978248), PLA2G4A (100984773), PLA2G4F (100986585), PLA2G4D (100986912), PLA2G4E (100987249), 117976139, 117977805, 117979213, 129393987; calcium-independent phospholipase A2: PLA2G6 (100973899); HRAS-like suppressor 3: PLAAT2 (100977096), PLAAT3 (100977983).
* Phosphatidylcholine <=> Phosphatidate. Phosphatidylcholine + H2O <=> Phosphatidate + Choline (R01310, EC 3.1.4.4). Catalysed by phospholipase D1/2: PLD1 (100984892), PLD2 (100985373); phospholipase D3/4: PLD4 (100968166), PLD3 (100990699).
* Phosphatidylcholine <=> Phosphatidylserine. Phosphatidylcholine + L-Serine <=> Phosphatidylserine + Choline (R07377). Catalysed by phosphatidylserine synthase 1: PTDSS1 (100987125).
* (9Z,12Z,15Z)-Octadecatrienoic acid <=> Phosphatidylcholine. Phosphatidylcholine + H2O <=> 2-Acyl-sn-glycero-3-phosphocholine + (9Z,12Z,15Z)-Octadecatrienoic acid (R07860, EC 3.1.1.32). Catalysed by HRAS-like suppressor 3: PLAAT2, PLAAT3.
* Phenylpyruvate <=> 2-Hydroxyphenylacetate. Phenylpyruvate + Oxygen <=> 2-Hydroxyphenylacetate + CO2 (R01372, EC 1.13.11.27). Catalysed by 4-hydroxyphenylpyruvate dioxygenase: HPD.
* Phenylpyruvate <=> 2-Hydroxy-3-phenylpropenoate (R01378, EC 5.3.2.1). Catalysed by phenylpyruvate tautomerase: MIF (100995773).
* L-Phenylalanine <=> Phenylpyruvate. L-Phenylalanine + H2O + Oxygen <=> Phenylpyruvate + Ammonia + Hydrogen peroxide (R00689, EC 1.4.3.2). Catalysed by L-amino-acid oxidase: IL4I1.
* Phenylacetic acid <=> Phenylacetaldehyde. Phenylacetaldehyde + NAD+ + H2O <=> Phenylacetic acid + NADH + H+ (R02536, EC 1.2.1.5). Catalysed by aldehyde dehydrogenase (NAD(P)+): ALDH3A1, ALDH3B2, 100993681.
* Phenylacetic acid <=> Phenylacetaldehyde. Phenylacetaldehyde + NADP+ + H2O <=> Phenylacetic acid + NADPH + H+ (R02537, EC 1.2.1.5). Catalysed by aldehyde dehydrogenase (NAD(P)+): ALDH3A1, ALDH3B2, 100993681.
* 3-Fumarylpyruvate <=> Fumarate + Pyruvate. 3-Fumarylpyruvate + H2O <=> Fumarate + Pyruvate (R01085, EC 3.7.1.5). Catalysed by acylpyruvate hydrolase: 100975679, 117976343.
* Gentisate aldehyde <=> 2,5-Dihydroxybenzoate. 2,5-Dihydroxybenzoate + Hydrogen peroxide <=> Gentisate aldehyde + Oxygen + H2O (R02657, EC 1.2.3.1). Catalysed by aldehyde oxidase: AOX1.
* L-Phenylalanine <=> Phenethylamine. L-Phenylalanine <=> Phenethylamine + CO2 (R00699, EC 4.1.1.28). Catalysed by aromatic-L-amino-acid/L-tryptophan decarboxylase: DDC.
* L-Phenylalanine <=> L-Tyrosine. Tetrahydrobiopterin + L-Phenylalanine + Oxygen <=> Dihydrobiopterin + L-Tyrosine + H2O (R01795, EC 1.14.16.1). Catalysed by phenylalanine-4-hydroxylase: PAH (100982303).
* L-Tyrosine + 3,4-Dihydroxy-L-phenylalanine <=> Dopaquinone. 3,4-Dihydroxy-L-phenylalanine + L-Tyrosine + Oxygen <=> Dopaquinone + 3,4-Dihydroxy-L-phenylalanine + H2O (R02078, EC 1.14.18.1). Catalysed by tyrosinase: TYR.
* 3-(4-Hydroxyphenyl)pyruvate <=> 2-Hydroxy-3-(4-hydroxyphenyl)propenoate (R03342, EC 5.3.2.1). Catalysed by phenylpyruvate tautomerase: MIF.
* 4-Hydroxyphenylacetaldehyde <=> 4-Hydroxyphenylacetate. 4-Hydroxyphenylacetaldehyde + NAD+ + H2O <=> 4-Hydroxyphenylacetate + NADH + H+ (R02695, EC 1.2.1.5). Catalysed by aldehyde dehydrogenase (NAD(P)+): ALDH3A1, ALDH3B2, 100993681.
* 4-Hydroxyphenylacetaldehyde <=> 4-Hydroxyphenylacetate. 4-Hydroxyphenylacetaldehyde + NADP+ + H2O <=> 4-Hydroxyphenylacetate + NADPH + H+ (R02697, EC 1.2.1.5). Catalysed by aldehyde dehydrogenase (NAD(P)+): ALDH3A1, ALDH3B2, 100993681.
* Mandelonitrile <=> Prunasin. Prunasin + H2O <=> Mandelonitrile + D-Glucose (R02558, EC 3.2.1.21). Catalysed by beta-glucosidase: 100989541.
* Prunasin <=> Amygdalin. Prunasin + D-Glucose <=> Amygdalin + H2O (R02985, EC 3.2.1.21). Catalysed by beta-glucosidase: 100989541.
* Quercetin <=> Isoquercitrin. Isoquercitrin + H2O <=> Quercetin + beta-D-Glucose (R13065, EC 3.2.1.21). Catalysed by beta-glucosidase: 100989541.
* 4-Coumaryl alcohol <=> p-Hydroxyphenyl lignin (R04007, EC 1.11.1.7). Catalysed by peroxiredoxin 6: PRDX6 (100971181).
* Coniferyl alcohol <=> Guaiacyl lignin (R02596, EC 1.11.1.7). Catalysed by peroxiredoxin 6: PRDX6.
* Sinapyl alcohol <=> Syringyl lignin (R03919, EC 1.11.1.7). Catalysed by peroxiredoxin 6: PRDX6.
* cis-Aconitate <=> Itaconate. cis-Aconitate <=> Itaconate + CO2 (R02243, EC 4.1.1.6). Catalysed by aconitate decarboxylase: ACOD1 (100991677).
* Citrate <=> beta-Citryl-L-glutamate. ATP + Citrate + L-Glutamate <=> ADP + Orthophosphate + beta-Citryl-L-glutamate (R10677, EC 6.3.1.17). Catalysed by beta-citrylglutamate/N-acetylaspartylglutamate synthase: RIMKLB (100974820).
* 3-Phospho-D-glyceroyl phosphate <=> 2,3-Bisphospho-D-glycerate (R01662, EC 5.4.2.4). Catalysed by bisphosphoglycerate/phosphoglycerate mutase: BPGM.
* 2,3-Bisphospho-D-glycerate <=> 3-Phospho-D-glycerate. 2,3-Bisphospho-D-glycerate + Protein histidine <=> 3-Phospho-D-glycerate + Protein N(tau)-phospho-L-histidine (R01516, EC 5.4.2.11). Catalysed by bisphosphoglycerate/phosphoglycerate mutase: BPGM.
